One subsystem of Escherichia_coli_O157:H7_str._Sakai_Metacyc (JunGeng/Microbiota-D3), a genome-scale metabolic model of Escherichia coli O157:H7 str. Sakai: 6 reactions and 7 genes.

1. isocitrate lyase, EC 4.1.3.1
   D-threo-isocitrate <=> glyoxylate + succinate  (system)
   Genes: aceA [NP_312960.1]

2. malate synthase;malate synthase G;Malate synthase G GlcB;malate synthase A, EC 2.3.3.9
   acetyl-CoA + glyoxylate + H2O => CoA + (S)-malate + H+  (system)
   Genes: aceB [NP_312959.1]

3. malate dehydrogenase;malate dehydrogenase (NAD-linked);malate dehydrogenase (NAD), EC 1.1.1.37
   (S)-malate + NAD+ <=> NADH + oxaloacetate + H+  (system)
   Genes: mdh [NP_312136.1]

4. citrate synthase, EC 2.3.3.16, 2.3.3.1
   acetyl-CoA + oxaloacetate + H2O => citrate + CoA + H+  (system)
   Genes: prpC [NP_308413.1] or gltA [NP_308772.1]

5. citrate hydro-lyase;citrate dehydratase;citrate hydro-lyase (cis-aconitate-forming);aconitase;aconitate hydratase;Cytoplasmic aconitate hydratase
   citrate <=> cis-aconitate + H2O  (system)
   Genes: acnB [NP_308149.1] or acnA [NP_309876.1]

6. D-threo-isocitrate hydro-lyase (cis-aconitate-forming);aconitate hydratase;aconitase
   cis-aconitate + H2O <=> D-threo-isocitrate  (system)
   Genes: acnB [NP_308149.1] or acnA [NP_309876.1]

Genes: aceA, prpC, gltA, acnB, acnA, aceB, mdh

Subsystem: glyoxylate cycle